drosopterin and aurodrosopterin biosynthesis in an organism or community that the file does not name
Subsystem of Andres (Talon-Jost/SynCom), a genome-scale metabolic model of an organism or community that the file does not name. It holds 7 reactions and 4 genes.

- H2O + GTP -> 2 H+ + Formate + 7,8-Dihydroneopterin 3'-triphosphate in the cytosol. GTP 7,8-8,9-dihydrolase (EC 3.5.4.16), encoded by gnl_DSMZ_unitig_0_quiver_consensus_1095320_1094775 or gnl_DSMZ_unitig_0_quiver_consensus_5024463_5024999. KEGG R00424; MetaNetX MNXR100453.
- H2O + Formamidopyrimidine nucleoside triphosphate <-> H+ + Formate + 2,5-Diaminopyrimidine nucleoside triphosphate in the cytosol. formamidopyrimidine nucleoside triphosphate amidohydrolase (EC 3.5.4.16), encoded by gnl_DSMZ_unitig_0_quiver_consensus_1095320_1094775 or gnl_DSMZ_unitig_0_quiver_consensus_5024463_5024999. MetaNetX MNXR105382.
- 2,5-Diaminopyrimidine nucleoside triphosphate <-> 2,5-Diamino-6-(5'-triphosphoryl-3',4'-trihydroxy-2'-oxopentyl)- amino-4-oxopyrimidine in the cytosol. 2,5-Diaminopyrimidine nucleoside triphosphate mutase (EC 3.5.4.16), encoded by gnl_DSMZ_unitig_0_quiver_consensus_1095320_1094775 or gnl_DSMZ_unitig_0_quiver_consensus_5024463_5024999. KEGG R05048; MetaNetX MNXR105383.
- 2,5-Diamino-6-(5'-triphosphoryl-3',4'-trihydroxy-2'-oxopentyl)- amino-4-oxopyrimidine -> H2O + 7,8-Dihydroneopterin 3'-triphosphate in the cytosol. 2-Amino-4-hydroxy-6-(erythro-1,2,3-trihydroxypropyl) dihydropteridine triphosphate hydrolase (EC 3.5.4.16), encoded by gnl_DSMZ_unitig_0_quiver_consensus_1095320_1094775 or gnl_DSMZ_unitig_0_quiver_consensus_5024463_5024999. KEGG R04639; MetaNetX MNXR105370.
- 7,8-Dihydroneopterin 3'-triphosphate <-> Triphosphate + 6-Pyruvoyltetrahydropterin in the cytosol. 2-amino-4-hydroxy-6-(erythro-1,2,3-trihydroxypropyl) dihydropteridine triphosphate lyase (EC 4.2.3.12, 4.6.1.10), encoded by gnl_DSMZ_unitig_0_quiver_consensus_4642789_4643145. MetaNetX MNXR103331.
- H2O + GTP -> H+ + Formamidopyrimidine nucleoside triphosphate in the cytosol. GTP 8,9-hydrolase (EC 3.5.4.16), encoded by gnl_DSMZ_unitig_0_quiver_consensus_1095320_1094775 or gnl_DSMZ_unitig_0_quiver_consensus_5024463_5024999. MetaNetX MNXR105308.
- H2O + H+ + Guanine -> NH3 + XAN in the cytosol. Guanine aminohydrolase (EC 3.5.4.3), encoded by gnl_DSMZ_unitig_0_quiver_consensus_2059684_2058377. KEGG R01676; MetaNetX MNXR100464.

Genes: gnl_DSMZ_unitig_0_quiver_consensus_1095320_1094775, gnl_DSMZ_unitig_0_quiver_consensus_5024463_5024999, gnl_DSMZ_unitig_0_quiver_consensus_2059684_2058377, gnl_DSMZ_unitig_0_quiver_consensus_4642789_4643145